GECKO model of The Consensus Genome-Scale Metabolic Model of Yeast (SchubertP/DeleteriousGenes): Arginine and proline metabolism
Organism: Saccharomyces cerevisiae S288C
37 reactions and 19 genes.

1. Aminobutyraldehyde dehydrogenase, EC 1.2.1.5
   4-aminobutanal + H2O + NAD + 1.52191 Potassium-activated aldehyde dehydrogenase, mitochondrial → gamma-aminobutyrate + 2 H+ + NADH  (mitochondrion)
   Genes: ALD4

2. adenosylmethionine decarboxylase, EC 4.1.1.50
   H+ + S-adenosyl-L-methionine + 6.46085 S-adenosylmethionine decarboxylase proenzyme → carbon dioxide + S-adenosylmethioninamine  (cytoplasm)
   Genes: SPE2
   Evidence: PMID 3087344

3. spermidine synthase, EC 2.5.1.16
   putrescine + S-adenosylmethioninamine + 2.92905 Spermidine synthase SPE3 → 5'-S-methyl-5'-thioadenosine + H+ + spermidine  (cytoplasm)
   Genes: SPE3

4. deoxyhypusine synthase, cytosolic/mitochondrial, EC 2.5.1.46
   L-lysine + spermidine + 1.34818 Deoxyhypusine synthase → deoxyhypusine + trimethylenediamine  (cytoplasm)
   Genes: DYS1

5. spermidine acetyltransferase, EC 2.3.1.57
   acetyl-CoA + spermidine → coenzyme A + H+ + N(1)-acetylspermidine  (cytoplasm)

6. polyamine oxidase, EC 1.5.3.17
   H2O + N(1)-acetylspermidine + oxygen + 0.528415 Polyamine oxidase FMS1 → 3-aminopropanal + hydrogen peroxide + N-acetylputrescine  (cytoplasm)
   Genes: FMS1
   Evidence: PMID 12670477

7. spermine synthase, EC 2.5.1.22
   S-adenosylmethioninamine + spermidine + 3.43118 Spermine synthase SPE4 → 5'-S-methyl-5'-thioadenosine + H+ + spermine  (cytoplasm)
   Genes: SPE4

8. diamine transaminase, EC 2.3.1.57
   acetyl-CoA + spermine + 0.808958 Polyamine N-acetyltransferase 1 → coenzyme A + H+ + N(1)-acetylspermine  (cytoplasm)
   Genes: PAA1

9. poylamine oxidase, EC 1.5.3.17
   H2O + N(1)-acetylspermine + oxygen + 0.528415 Polyamine oxidase FMS1 → 3-aminopropanal + hydrogen peroxide + N(1)-acetylspermidine  (cytoplasm)
   Genes: FMS1
   Evidence: PMID 12670477

10. poylamine oxidase, EC 1.5.3.17
   H2O + oxygen + spermine + 0.528415 Polyamine oxidase FMS1 → 3-aminopropanal + hydrogen peroxide + spermidine  (cytoplasm)
   Genes: FMS1
   Evidence: PMID 12670477

11. ATP:L-arginine Nomega-phosphotransferase, EC 2.7.3.3
   ADP + H+ + N(omega)-phospho-L-arginine ⇌ ATP + L-arginine  (cytoplasm)

12. L-erythro-4-hydroxyglutamate:2-oxoglutarate aminotransferase, EC 2.6.1.1
   2-oxoglutarate + erythro-4-hydroxy-L-glutamic acid + 0.196244 Aspartate aminotransferase, cytoplasmic → 4-hydroxy-2-oxoglutarate + L-glutamate  (cytoplasm)
   Genes: AAT2

13. glutamate 5-kinase, EC 2.7.2.11
   ATP + L-glutamate + 0.17269 Glutamate 5-kinase → ADP + L-gamma-glutamyl phosphate  (cytoplasm)
   Genes: PRO1

14. glutamate-5-semialdehyde dehydrogenase, EC 1.2.1.41
   H+ + L-gamma-glutamyl phosphate + NADPH + 0.953801 Gamma-glutamyl phosphate reductase → L-glutamic 5-semialdehyde + NADP(+) + phosphate  (cytoplasm)
   Genes: PRO2

15. L-glutamate 5-semialdehyde dehydratase
   L-glutamic 5-semialdehyde ⇌ 1-pyrroline-5-carboxylate + H+ + H2O  (cytoplasm)

16. pyrroline-5-carboxylate reductase, EC 1.5.1.2
   1-pyrroline-5-carboxylate + 2 H+ + NADPH + 0.190594 Pyrroline-5-carboxylate reductase → L-proline + NADP(+)  (cytoplasm)
   Genes: PRO3

17. 4-Aminobutyraldehyde:NAD+ oxidoreductase, EC 1.2.1.3
   4-aminobutanal + H2O + NADP(+) + 2.53833 Fatty aldehyde dehydrogenase HFD1 → gamma-aminobutyrate + 2 H+ + NADPH  (cytoplasm)
   Genes: HFD1

18. 4-Aminobutyraldehyde:NAD+ oxidoreductase (rev), EC 1.2.1.3
   gamma-aminobutyrate + 2 H+ + NADPH + 2.53833 Fatty aldehyde dehydrogenase HFD1 → 4-aminobutanal + H2O + NADP(+)  (cytoplasm)
   Genes: HFD1

19. 4-aminobutanal:NAD+ 1-oxidoreductase; 4-aminobutyraldehyde:NAD+ oxidoreductase, EC 1.2.1.3
   4-aminobutanal + H2O + NAD + 2.53833 Fatty aldehyde dehydrogenase HFD1 → gamma-aminobutyrate + 2 H+ + NADH  (cytoplasm)
   Genes: HFD1

20. L-erythro-4-hydroxyglutamate:2-oxoglutarate aminotransferase, EC 2.6.1.1
   2-oxoglutarate [peroxisome] + erythro-4-hydroxy-L-glutamic acid [peroxisome] + 0.196244 Aspartate aminotransferase, cytoplasmic [cytoplasm] → 4-hydroxy-2-oxoglutarate [peroxisome] + L-glutamate [peroxisome]
   Genes: AAT2

21. ornithine decarboxylase, EC 4.1.1.17
   H+ + ornithine + 1.38938 Ornithine decarboxylase → carbon dioxide + putrescine  (cytoplasm)
   Genes: SPE1

22. ornithine transaminase, EC 2.6.1.13
   2-oxoglutarate + ornithine + 1.20325 Ornithine aminotransferase → L-glutamate + L-glutamic 5-semialdehyde  (cytoplasm)
   Genes: CAR2

23. proline oxidase (NAD), EC 1.5.5.2
   FAD + L-proline + 0.805911 Proline dehydrogenase, mitochondrial → 1-pyrroline-5-carboxylate + FADH2 + H+  (mitochondrion)
   Genes: PUT1

24. R07420
   N-phosphocreatine → phosphate + creatinine  (cytoplasm)

25. amidase (iso1), EC 6.3.5.7
   4-guanidinobutanamide + H2O + 2.07099 Probable amidase → 4-guanidinobutanoic acid + ammonium  (cytoplasm)
   Genes: AMD2

26. amidase (iso2), EC 6.3.5.7
   4-guanidinobutanamide + H2O + 0.220639 Protein N-terminal amidase → 4-guanidinobutanoic acid + ammonium  (cytoplasm)
   Genes: NTA1

27. L-4-hydroxyglutamate semialdehyde dehydrogenase, EC 1.2.1.88
   H2O + L-4-hydroxyglutamic semialdehyde + NAD + 1.33438 Delta-1-pyrroline-5-carboxylate dehydrogenase, mitochondrial → erythro-4-hydroxy-L-glutamic acid + 2 H+ + NADH  (mitochondrion)
   Genes: PUT2

28. L-erythro-4-hydroxyglutamate:2-oxoglutarate aminotransferase, EC 2.6.1.1
   2-oxoglutarate + erythro-4-hydroxy-L-glutamic acid + 0.192081 Aspartate aminotransferase, mitochondrial → 4-hydroxy-2-oxoglutarate + L-glutamate  (mitochondrion)
   Genes: AAT1

29. L-4-hydroxyglutamate semialdehyde dehydrogenase (rev), EC 1.2.1.88
   erythro-4-hydroxy-L-glutamic acid + 2 H+ + NADH + 1.33438 Delta-1-pyrroline-5-carboxylate dehydrogenase, mitochondrial → H2O + L-4-hydroxyglutamic semialdehyde + NAD  (mitochondrion)
   Genes: PUT2

30. L-1-pyrroline-3-hydroxy-5-carboxylate dehydrogenase (rev), EC 1.2.1.88
   erythro-4-hydroxy-L-glutamic acid + H+ + NADH + 3.38284 Delta-1-pyrroline-5-carboxylate dehydrogenase, mitochondrial → 1-pyrroline-3-hydroxy-5-carboxylic acid + 2 H2O + NAD  (mitochondrion)
   Genes: PUT2

31. L-1-pyrroline-3-hydroxy-5-carboxylate dehydrogenase, EC 1.2.1.88
   1-pyrroline-3-hydroxy-5-carboxylic acid + 2 H2O + NAD + 3.38284 Delta-1-pyrroline-5-carboxylate dehydrogenase, mitochondrial → erythro-4-hydroxy-L-glutamic acid + H+ + NADH  (mitochondrion)
   Genes: PUT2

32. L-1-pyrroline-3-hydroxy-5-carboxylate spontaneous conversion to L-4-hydroxyglutamate semialdehyde
   1-pyrroline-3-hydroxy-5-carboxylic acid + H+ + H2O → L-4-hydroxyglutamic semialdehyde  (mitochondrion)

33. N4-Acetylaminobutanal:NAD+ oxidoreductase, EC 1.2.1.3
   H2O + NAD + N4-Acetylaminobutanal + 2.66003 Fatty aldehyde dehydrogenase HFD1 → 2 H+ + NADH + 4-Acetamidobutanoate  (cytoplasm)
   Genes: HFD1

34. N4-Acetylaminobutanal:NAD+ oxidoreductase (rev), EC 1.2.1.3
   2 H+ + NADH + 4-Acetamidobutanoate + 2.66003 Fatty aldehyde dehydrogenase HFD1 → H2O + NAD + N4-Acetylaminobutanal  (cytoplasm)
   Genes: HFD1

35. L-hydroxyproline reductase (NADP), EC 1.5.1.2
   1-pyrroline-3-hydroxy-5-carboxylic acid + 2 H+ + NADPH + 0.529697 Pyrroline-5-carboxylate reductase → NADP(+) + trans-4-hydroxy-L-proline  (cytoplasm)
   Genes: PRO3

36. trans-4-hydroxy-L-proline dehydrogenase, EC 1.5.1.2
   NAD + trans-4-hydroxy-L-proline + 0.529697 Pyrroline-5-carboxylate reductase → 1-pyrroline-3-hydroxy-5-carboxylic acid + 2 H+ + NADH  (cytoplasm)
   Genes: PRO3

37. trans-4-hydroxy-L-proline dehydrogenase (rev), EC 1.5.1.2
   1-pyrroline-3-hydroxy-5-carboxylic acid + 2 H+ + NADH + 0.529697 Pyrroline-5-carboxylate reductase → NAD + trans-4-hydroxy-L-proline  (cytoplasm)
   Genes: PRO3